Transport, Golgi membrane in Yarrowia lipolytica
Subsystem of Genome-scale model of Yarrowia lipolytica W29 (Wheeldon-Lab/iyali26_gem), a genome-scale metabolic model of Yarrowia lipolytica. It holds 8 reactions and 1 gene.

- H2O [cytoplasm] ⇌ H2O [Golgi membrane]. H2O transport, cytoplasm-Golgi membrane, no gene assigned.
- phosphate [cytoplasm] ⇌ phosphate [Golgi membrane]. phosphate transport, cytoplasm-Golgi membrane, no gene assigned.
- H+_p+1 [cytoplasm] ⇌ H+_p+1 [Golgi membrane]. H+ transport, cytoplasm-Golgi membrane, no gene assigned.
- CO2 [cytoplasm] ⇌ CO2 [Golgi membrane]. carbon dioxide transport, cytoplasm-Golgi membrane, no gene assigned.
- ATP [cytoplasm] ⇌ ATP [Golgi membrane]. ATP transport, cytoplasm-Golgi membrane, no gene assigned.
- ADP [cytoplasm] ⇌ ADP [Golgi membrane]. ADP transport, cytoplasm-Golgi membrane, no gene assigned.
- phosphatidyl-L-serine [cytoplasm] ⇌ phosphatidyl-L-serine [Golgi membrane]. phosphatidyl-L-serine transport, encoded by YALI1_E05004g [YALI1E05004g].
- phosphatidylethanolamine [cytoplasm] ⇌ phosphatidylethanolamine [Golgi membrane]. phosphatidylethanolamine transport, encoded by YALI1_E05004g [YALI1E05004g].